# Purine metabolism - Staphylococcus aureus subsp. aureus HO 5096 0412 (MRSA)
KEGG pathway sux00230
Organism: Staphylococcus aureus subsp. aureus HO 5096 0412 (MRSA) (Prokaryotes > Bacteria > Bacilli > Staphylococcus)
Projected from a reference pathway through KEGG orthologs, so not all of it need apply to this organism.
Class: Metabolism > Nucleotide metabolism

De novo purine biosynthesis, PRPP + glutamine => IMP (module M00048, complete in this genome)
Step 1: 5-Phospho-alpha-D-ribose 1-diphosphate + L-Glutamine => 5-Phosphoribosylamine. 5-Phosphoribosylamine + Diphosphate + L-Glutamate <=> L-Glutamine + 5-Phospho-alpha-D-ribose 1-diphosphate + H2O (R01072, EC 2.4.2.14). Catalysed by amidophosphoribosyltransferase: purF (SAEMRSA15_09010).
Step 2: 5-Phosphoribosylamine => 5'-Phosphoribosylglycinamide. ATP + 5-Phosphoribosylamine + Glycine <=> ADP + Orthophosphate + 5'-Phosphoribosylglycinamide (R04144, EC 6.3.4.13). Catalysed by phosphoribosylamine---glycine ligase: purD (SAEMRSA15_09050).
Step 3: 5'-Phosphoribosylglycinamide => 5'-Phosphoribosyl-N-formylglycinamide. 10-Formyltetrahydrofolate + 5'-Phosphoribosylglycinamide <=> Tetrahydrofolate + 5'-Phosphoribosyl-N-formylglycinamide (R04325, EC 2.1.2.2). Catalysed by phosphoribosylglycinamide formyltransferase 1: purN (SAEMRSA15_09030).
Step 4: 5'-Phosphoribosyl-N-formylglycinamide => 2-(Formamido)-N1-(5'-phosphoribosyl)acetamidine. ATP + 5'-Phosphoribosyl-N-formylglycinamide + L-Glutamine + H2O <=> ADP + Orthophosphate + 2-(Formamido)-N1-(5'-phosphoribosyl)acetamidine + L-Glutamate (R04463, EC 6.3.5.3). Catalysed by phosphoribosylformylglycinamidine synthase subunit PurS: SAEMRSA15_08980; phosphoribosylformylglycinamidine synthase subunit PurQ / glutaminase: purQ (SAEMRSA15_08990); phosphoribosylformylglycinamidine synthase subunit PurL: purL (SAEMRSA15_09000).
Step 5: 2-(Formamido)-N1-(5'-phosphoribosyl)acetamidine => Aminoimidazole ribotide. ATP + 2-(Formamido)-N1-(5'-phosphoribosyl)acetamidine <=> ADP + Orthophosphate + Aminoimidazole ribotide (R04208, EC 6.3.3.1). Catalysed by phosphoribosylformylglycinamidine cyclo-ligase: purM (SAEMRSA15_09020).
Step 6: Aminoimidazole ribotide => 5-Carboxyamino-1-(5-phospho-D-ribosyl)imidazole. ATP + Aminoimidazole ribotide + HCO3- <=> ADP + Orthophosphate + 5-Carboxyamino-1-(5-phospho-D-ribosyl)imidazole (R07404, EC 6.3.4.18). Catalysed by 5-(carboxyamino)imidazole ribonucleotide synthase: purK (SAEMRSA15_08960).
Step 7: 5-Carboxyamino-1-(5-phospho-D-ribosyl)imidazole <=> 1-(5-Phospho-D-ribosyl)-5-amino-4-imidazolecarboxylate (R07405, EC 5.4.99.18). Catalysed by 5-(carboxyamino)imidazole ribonucleotide mutase: purE (SAEMRSA15_08950).
Step 8: 1-(5-Phospho-D-ribosyl)-5-amino-4-imidazolecarboxylate <=> 1-(5'-Phosphoribosyl)-5-amino-4-(N-succinocarboxamide)-imidazole. ATP + 1-(5-Phospho-D-ribosyl)-5-amino-4-imidazolecarboxylate + L-Aspartate <=> ADP + Orthophosphate + 1-(5'-Phosphoribosyl)-5-amino-4-(N-succinocarboxamide)-imidazole (R04591, EC 6.3.2.6). Catalysed by phosphoribosylaminoimidazole-succinocarboxamide synthase: purC (SAEMRSA15_08970).
Step 9: 1-(5'-Phosphoribosyl)-5-amino-4-(N-succinocarboxamide)-imidazole <=> 1-(5'-Phosphoribosyl)-5-amino-4-imidazolecarboxamide. 1-(5'-Phosphoribosyl)-5-amino-4-(N-succinocarboxamide)-imidazole <=> Fumarate + 1-(5'-Phosphoribosyl)-5-amino-4-imidazolecarboxamide (R04559, EC 4.3.2.2). Catalysed by adenylosuccinate lyase: purB (SAEMRSA15_18150).
Step 10: 1-(5'-Phosphoribosyl)-5-amino-4-imidazolecarboxamide => 1-(5'-Phosphoribosyl)-5-formamido-4-imidazolecarboxamide. 10-Formyltetrahydrofolate + 1-(5'-Phosphoribosyl)-5-amino-4-imidazolecarboxamide <=> Tetrahydrofolate + 1-(5'-Phosphoribosyl)-5-formamido-4-imidazolecarboxamide (R04560, EC 2.1.2.3). Catalysed by phosphoribosylaminoimidazolecarboxamide formyltransferase / IMP cyclohydrolase: purH (SAEMRSA15_09040).
Step 11: 1-(5'-Phosphoribosyl)-5-formamido-4-imidazolecarboxamide <=> IMP. IMP + H2O <=> 1-(5'-Phosphoribosyl)-5-formamido-4-imidazolecarboxamide (R01127, EC 3.5.4.10). Catalysed by phosphoribosylaminoimidazolecarboxamide formyltransferase / IMP cyclohydrolase: purH.

Guanine ribonucleotide biosynthesis, IMP => GDP,GTP (module M00050, complete in this genome)
Step 1: IMP => Xanthosine 5'-phosphate. IMP + NAD+ + H2O <=> Xanthosine 5'-phosphate + NADH + H+ (R01130, EC 1.1.1.205). Catalysed by IMP dehydrogenase: guaB (SAEMRSA15_03420).
Step 2: Xanthosine 5'-phosphate => GMP. ATP + Xanthosine 5'-phosphate + Ammonia <=> AMP + Diphosphate + GMP (R01230, EC 6.3.5.2). Catalysed by GMP synthase (glutamine-hydrolysing): guaA (SAEMRSA15_03430). Alternatively: ATP + Xanthosine 5'-phosphate + L-Glutamine + H2O <=> AMP + Diphosphate + GMP + L-Glutamate (R01231, EC 6.3.5.2). Catalysed by GMP synthase (glutamine-hydrolysing): guaA.
Step 3: GMP <=> GDP. ATP + GMP <=> ADP + GDP (R00332, EC 2.7.4.8). Catalysed by guanylate kinase: SAEMRSA15_10420.
Step 4: GDP <=> GTP. ATP + GDP <=> ADP + GTP (R00330, EC 2.7.4.6). Catalysed by nucleoside-diphosphate kinase: ndk (SAEMRSA15_13290).

Adenine ribonucleotide biosynthesis, IMP => ADP,ATP (module M00049, complete in this genome)
Step 1: IMP => N6-(1,2-Dicarboxyethyl)-AMP. GTP + IMP + L-Aspartate <=> GDP + Orthophosphate + N6-(1,2-Dicarboxyethyl)-AMP (R01135, EC 6.3.4.4). Catalysed by adenylosuccinate synthase: purA (SAEMRSA15_00170).
Step 2: N6-(1,2-Dicarboxyethyl)-AMP => AMP. N6-(1,2-Dicarboxyethyl)-AMP <=> Fumarate + AMP (R01083, EC 4.3.2.2). Catalysed by adenylosuccinate lyase: purB.
Step 3: AMP <=> ADP. ATP + AMP <=> 2 ADP (R00127, EC 2.7.4.3). Catalysed by adenylate kinase: adk (SAEMRSA15_21280).
Step 4: ADP <=> ATP. ATP + NDP <=> ADP + Nucleoside triphosphate (R00331, EC 2.7.4.6). Catalysed by nucleoside-diphosphate kinase: ndk.

Deoxyribonucleotide biosynthesis, ADP/GDP/CDP/UDP => dATP/dGTP/dCTP/dUTP (module M00053, complete in this genome)
Step 1: ADP => dADP. dADP + Thioredoxin disulfide + H2O <=> Thioredoxin + ADP (R02017, EC 1.17.4.1). Catalysed by ribonucleoside-diphosphate reductase alpha chain: rir1 (SAEMRSA15_06570); ribonucleoside-diphosphate reductase beta chain: rir2 (SAEMRSA15_06580).
Step 2: dADP <=> dATP. ATP + dADP <=> ADP + dATP (R01137, EC 2.7.4.6). Catalysed by nucleoside-diphosphate kinase: ndk.
Step 3: New starting compound: GDP => dGDP. dGDP + Thioredoxin disulfide + H2O <=> GDP + Thioredoxin (R02019, EC 1.17.4.1). Catalysed by ribonucleoside-diphosphate reductase alpha chain: rir1; ribonucleoside-diphosphate reductase beta chain: rir2.
Step 4: dGDP <=> dGTP. ATP + dGDP <=> ADP + dGTP (R01857, EC 2.7.4.6). Catalysed by nucleoside-diphosphate kinase: ndk.
Step 5: New starting compound: CDP => dCDP. dCDP + Thioredoxin disulfide + H2O <=> Thioredoxin + CDP (R02024, EC 1.17.4.1). Catalysed by ribonucleoside-diphosphate reductase alpha chain: rir1; ribonucleoside-diphosphate reductase beta chain: rir2.
Step 6: dCDP => dCTP. ATP + dCDP <=> ADP + dCTP (R02326, EC 2.7.4.6). Catalysed by nucleoside-diphosphate kinase: ndk.
Step 7: New starting compound: UDP => dUDP. dUDP + Thioredoxin disulfide + H2O <=> Thioredoxin + UDP (R02018, EC 1.17.4.1). Catalysed by ribonucleoside-diphosphate reductase alpha chain: rir1; ribonucleoside-diphosphate reductase beta chain: rir2.
Step 8: dUDP => dUTP. ATP + dUDP <=> ADP + dUTP (R02331, EC 2.7.4.6). Catalysed by nucleoside-diphosphate kinase: ndk.

Further reactions
  Adenosine => Inosine. Adenosine + H2O <=> Inosine + Ammonia (R01560, EC 3.5.4.4). Catalysed by purine-nucleoside/S-methyl-5'-thioadenosine phosphorylase / adenosine deaminase: SAEMRSA15_10200.
  Inosine <=> Hypoxanthine. Inosine + Orthophosphate <=> Hypoxanthine + alpha-D-Ribose 1-phosphate (R01863, EC 2.4.2.1). Catalysed by purine-nucleoside phosphorylase: deoD2 (SAEMRSA15_20460); purine-nucleoside/S-methyl-5'-thioadenosine phosphorylase / adenosine deaminase: SAEMRSA15_10200.
  Guanosine <=> Guanine. Guanosine + Orthophosphate <=> Guanine + alpha-D-Ribose 1-phosphate (R02147, EC 2.4.2.1). Catalysed by purine-nucleoside phosphorylase: deoD2; purine-nucleoside/S-methyl-5'-thioadenosine phosphorylase / adenosine deaminase: SAEMRSA15_10200.
  D-Ribose 5-phosphate => 5-Phospho-alpha-D-ribose 1-diphosphate. ATP + D-Ribose 5-phosphate <=> AMP + 5-Phospho-alpha-D-ribose 1-diphosphate (R01049, EC 2.7.6.1). Catalysed by ribose-phosphate pyrophosphokinase: prs (SAEMRSA15_04260).
  1-(5'-Phosphoribosyl)-5-amino-4-imidazolecarboxamide <=> 5-Amino-4-imidazolecarboxyamide. 1-(5'-Phosphoribosyl)-5-amino-4-imidazolecarboxamide + Diphosphate <=> 5-Amino-4-imidazolecarboxyamide + 5-Phospho-alpha-D-ribose 1-diphosphate (R04378, EC 2.4.2.7). Catalysed by adenine phosphoribosyltransferase: apt (SAEMRSA15_15520).
  Hypoxanthine => IMP. IMP + Diphosphate <=> Hypoxanthine + 5-Phospho-alpha-D-ribose 1-diphosphate (R01132, EC 2.4.2.8). Catalysed by hypoxanthine phosphoribosyltransferase: hpt (SAEMRSA15_04360).
  Adenine <=> Deoxyadenosine. Deoxyadenosine + Orthophosphate <=> Adenine + 2-Deoxy-D-ribose 1-phosphate (R02557, EC 2.4.2.1). Catalysed by purine-nucleoside phosphorylase: deoD2.
  Deoxyadenosine => dAMP. ATP + Deoxyadenosine <=> ADP + dAMP (R02089, EC 2.7.1.76). Catalysed by deoxyadenosine/deoxycytidine kinase: SAEMRSA15_04830.
  dAMP <=> dADP. ATP + dAMP <=> ADP + dADP (R01547, EC 2.7.4.3). Catalysed by adenylate kinase: adk.
  Deoxyinosine <=> Hypoxanthine. Deoxyinosine + Orthophosphate <=> Hypoxanthine + 2-Deoxy-D-ribose 1-phosphate (R02748, EC 2.4.2.1). Catalysed by purine-nucleoside phosphorylase: deoD2.
  AMP <=> Adenine. AMP + Diphosphate <=> Adenine + 5-Phospho-alpha-D-ribose 1-diphosphate (R00190, EC 2.4.2.7). Catalysed by adenine phosphoribosyltransferase: apt.
  Adenosine <=> Adenine. Adenosine + Orthophosphate <=> Adenine + alpha-D-Ribose 1-phosphate (R01561, EC 2.4.2.1). Catalysed by purine-nucleoside phosphorylase: deoD2; purine-nucleoside/S-methyl-5'-thioadenosine phosphorylase / adenosine deaminase: SAEMRSA15_10200.
  Xanthine => Xanthosine 5'-phosphate. Xanthosine 5'-phosphate + Diphosphate <=> Xanthine + 5-Phospho-alpha-D-ribose 1-diphosphate (R02142, EC 2.4.2.22, 2.4.2.8). Catalysed by hypoxanthine phosphoribosyltransferase: hpt; xanthine phosphoribosyltransferase: xpt (SAEMRSA15_03400).
  Xanthosine <=> Xanthine. Xanthosine + Orthophosphate <=> Xanthine + alpha-D-Ribose 1-phosphate (R02297, EC 2.4.2.1). Catalysed by purine-nucleoside phosphorylase: deoD2.
  Urea => HCO3- + Ammonia. Urea + 2 H2O <=> HCO3- + 2 Ammonia (R13420, EC 3.5.1.5). Catalysed by urease subunit alpha: ureC (SAEMRSA15_21870); urease subunit beta: ureB (SAEMRSA15_21860); urease subunit gamma: ureA (SAEMRSA15_21850).
  Carbamoyl phosphate => HCO3- + Ammonia. ATP + Ammonia + HCO3- <=> ADP + Carbamoyl phosphate + H2O (R00150, EC 2.7.2.2). Catalysed by carbamate kinase: SAEMRSA15_10010, arcC (SAEMRSA15_25370).
  P1,P4-Bis(5'-adenosyl)tetraphosphate => ADP. P1,P4-Bis(5'-adenosyl)tetraphosphate + H2O <=> 2 ADP (R00125, EC 3.6.1.41). Catalysed by bis(5'-nucleosyl)-tetraphosphatase (symmetrical): SAEMRSA15_15120.
  ATP => dATP. ATP + Formate <=> dATP + CO2 + H2O (R11634, EC 1.1.98.6). Catalysed by ribonucleoside-triphosphate reductase (formate): nrdD (SAEMRSA15_25210).
  GMP => IMP. IMP + Ammonia + NADP+ <=> GMP + NADPH + H+ (R01134, EC 1.7.1.7). Catalysed by GMP reductase: SAEMRSA15_11840.
  Guanine => GMP. GMP + Diphosphate <=> Guanine + 5-Phospho-alpha-D-ribose 1-diphosphate (R01229, EC 2.4.2.22, 2.4.2.8). Catalysed by hypoxanthine phosphoribosyltransferase: hpt; xanthine phosphoribosyltransferase: xpt.
  dGTP => dGMP. dGTP + H2O <=> dGMP + Diphosphate (R01855, EC 3.6.1.-). Catalysed by XTP/dITP diphosphohydrolase: SAEMRSA15_09810.
  Deoxyguanosine <=> dGMP. ATP + Deoxyguanosine <=> ADP + dGMP (R01967, EC 2.7.1.113). Catalysed by deoxyguanosine kinase: SAEMRSA15_04840.
  dGMP <=> dGDP. ATP + dGMP <=> ADP + dGDP (R02090, EC 2.7.4.8). Catalysed by guanylate kinase: SAEMRSA15_10420.
  N6-Succino-2-amino-2'-deoxyadenylate => dZMP. N6-Succino-2-amino-2'-deoxyadenylate <=> dZMP + Fumarate (R12851, EC 4.3.2.2). Catalysed by adenylosuccinate lyase: purB.
  dZMP => dZDP. dZMP + ATP <=> dZDP + ADP (R12852, EC 2.7.4.8). Catalysed by guanylate kinase: SAEMRSA15_10420.
  dZDP => dZTP. dZDP + ATP <=> dZTP + ADP (R12853, EC 2.7.4.6). Catalysed by nucleoside-diphosphate kinase: ndk.
  Deoxyguanosine <=> Guanine. Deoxyguanosine + Orthophosphate <=> Guanine + 2-Deoxy-D-ribose 1-phosphate (R01969, EC 2.4.2.1). Catalysed by purine-nucleoside phosphorylase: deoD2.
  GTP => Guanosine 3'-diphosphate 5'-triphosphate. ATP + GTP <=> AMP + Guanosine 3'-diphosphate 5'-triphosphate (R00429, EC 2.7.6.5). Catalysed by GTP diphosphokinase / guanosine-3',5'-bis(diphosphate) 3'-diphosphatase: relA (SAEMRSA15_15510); GTP pyrophosphokinase: SAEMRSA15_08360, SAEMRSA15_24050.
  Guanosine 3',5'-bis(diphosphate) <=> GDP. Guanosine 3',5'-bis(diphosphate) + H2O <=> GDP + Diphosphate (R00336, EC 3.1.7.2). Catalysed by GTP diphosphokinase / guanosine-3',5'-bis(diphosphate) 3'-diphosphatase: relA.
  GTP => dGTP. GTP + Formate <=> dGTP + CO2 + H2O (R11633, EC 1.1.98.6). Catalysed by ribonucleoside-triphosphate reductase (formate): nrdD.
  IDP <=> ITP. ATP + IDP <=> ADP + ITP (R00722, EC 2.7.4.6). Catalysed by nucleoside-diphosphate kinase: ndk.
  ITP => IMP. ITP + H2O <=> IMP + Diphosphate (R00720, EC 3.6.1.66). Catalysed by XTP/dITP diphosphohydrolase: SAEMRSA15_09810.
  ADP-ribose => D-Ribose 5-phosphate. ADP-ribose + H2O <=> AMP + D-Ribose 5-phosphate (R01054, EC 3.6.1.13, 3.6.1.-). Catalysed by ADP-ribose diphosphatase: SAEMRSA15_14210.
  alpha-D-Ribose 1-phosphate <=> D-Ribose 5-phosphate (R01057, EC 5.4.2.2, 5.4.2.7). Catalysed by phosphoglucomutase: SAEMRSA15_23900; phosphopentomutase: drm (SAEMRSA15_01050).
  XTP => Xanthosine 5'-phosphate. XTP + H2O <=> Xanthosine 5'-phosphate + Diphosphate (R02720, EC 3.6.1.66). Catalysed by XTP/dITP diphosphohydrolase: SAEMRSA15_09810.
  dIDP <=> dITP. ATP + dIDP <=> ADP + dITP (R03530, EC 2.7.4.6). Catalysed by nucleoside-diphosphate kinase: ndk.
  dITP => 2'-Deoxyinosine 5'-phosphate. dITP + H2O <=> 2'-Deoxyinosine 5'-phosphate + Diphosphate (R03531, EC 3.6.1.66). Catalysed by XTP/dITP diphosphohydrolase: SAEMRSA15_09810.
  2',3'-Cyclic AMP => 3'-AMP. 2',3'-Cyclic AMP + H2O <=> 3'-AMP (R03537, EC 3.1.4.16). Catalysed by 2',3'-cyclic-nucleotide 2'-phosphodiesterase: SAEMRSA15_11230.
  2',3'-Cyclic GMP => Guanosine 3'-phosphate. 2',3'-Cyclic GMP + H2O <=> Guanosine 3'-phosphate (R05135, EC 3.1.4.16). Catalysed by 2',3'-cyclic-nucleotide 2'-phosphodiesterase: SAEMRSA15_11230.

Modules complete in this genome
  De novo purine biosynthesis, PRPP + glutamine => IMP (M00048)
  Adenine ribonucleotide biosynthesis, IMP => ADP,ATP (M00049)
  Guanine ribonucleotide biosynthesis, IMP => GDP,GTP (M00050)
  Deoxyribonucleotide biosynthesis, ADP/GDP/CDP/UDP => dATP/dGTP/dCTP/dUTP (M00053)
  PRPP biosynthesis, ribose-5P => PRPP (M00005)
